1348662.3 (emmamglass/PATHGENN): Nitrogen metabolism
Organism: Corynebacterium argentoratense DSM 44202
3 reactions and 6 genes.
The model file names no subsystems; reactions are grouped by the subsystem or pathway that their identifiers have in BiGG, VMH, KEGG or MetaCyc, so a group may be only a fragment of its pathway.
Gene identifiers with a prefix, such as geo:Geob_2455, appear to be sequence matches in KEGG and can belong to other species.

1. reduced ferredoxin:dinitrogen oxidoreductase (ATP-hydrolysing) (rxn06874_c), EC 1.18.6.1
   N2 + 8 Reducedferredoxin + 16 H2O + 16 ATP <-> 2 NH3 + 8 Oxidizedferredoxin + H2 + 16 ADP + 16 Phosphate + 6 H+  (cytosol)
   Genes: geo:Geob_2455 or seds:AAY24_16615

2. ethylnitronate:oxygen 2-oxidoreductase (nitrite-forming) (rxn14250_c), EC 1.13.12.16
   Ethylnitronate + FMNH2 + O2 + H+ <-> FMN + Acetaldehyde + Nitrite + H2O  (cytosol)
   Genes: cdb:CDBH8_1365

3. ATP:carbamate phosphotransferase (rxn01016_c), EC 2.7.2.2
   Carbamate + ATP <-> ADP + Carbamoylphosphate  (cytosol)
   Genes: caz:CARG_05220 or caz:CARG_05225 or haxi:HAALTHF_04080n